Pathway: Nitrogen metabolism - Rhodococcus sp. DK17
KEGG pathway rhdk00910
Organism: Rhodococcus sp. DK17 (Prokaryotes > Bacteria > Actinomycetota > Rhodococcus)
Derived from the reference map by orthology, which does not show that the pathway is active here.
Only part of this genome's gene assignments is listed here.
Class: Metabolism > Energy metabolism

The biological process of the nitrogen cycle is a complex interplay among different microorganisms catalyzing different reactions, where nitrogen is found in various oxidation states ranging from +5 in nitrate to -3 in ammonia. The core nitrogen cycle involves four reduction pathways and two oxidation pathways. Nitrogen fixation is the process of reducing atmospheric molecular nitrogen to ammonia, a biologically useful reduced form incorporated into amino acids and other vital compounds. The ability of fixing atmospheric nitrogen by the nitrogenase enzyme complex is present in restricted prokaryotes (diazotrophs). The other reduction pathways are assimilatory nitrate reduction and dissimilatory nitrate reduction both for conversion to ammonia, and denitrification. Denitrification is a respiration in which nitrate or nitrite is reduced as a terminal electron acceptor under low oxygen or anoxic conditions, producing gaseous nitrogen compounds (N2, NO and N2O) to the atmosphere. The two oxidation pathways are nitrification and anaerobic ammonium oxidation (anammox). Nitrification is the oxidation of ammonia (NH3) with oxygen into nitrite followed by the oxidation of nitrite into nitrate. The first step is performed by ammonia-oxidizing microorganisms (e.g., Nitrosomonas and Nitrosococcus) and the second step by nitrite-oxidizing microorganisms (e.g., Nitrobacter). Anammox is a biochemical process of oxidizing ammonium (NH4+) into dinitrogen gas (N2) using nitrite as an electron acceptor. It occurs in the anammoxosome, a membrane bound compartment inside the cytoplasm, of anammox bacteria (e.g., Planctomycetes).

Dissimilatory nitrate reduction, nitrate => ammonia (module M00530, complete in this genome):
Step 1: Nitrate => Nitrite. Nitrite + Acceptor + H2O <=> Nitrate + Reduced acceptor (R00798, EC 1.7.99.-). Catalysed by nitrate reductase / nitrite oxidoreductase, beta subunit: narH (PST05_41740); nitrate reductase gamma subunit: narI (PST05_41750). Alternatively: Nitrate + Hydroquinone <=> Nitrite + Quinone + H2O (R09497, EC 1.7.5.1). Catalysed by nitrate reductase / nitrite oxidoreductase, beta subunit: narH; nitrate reductase gamma subunit: narI.
Step 2: Nitrite => Ammonia. Ammonia + 3 NAD+ + 2 H2O <=> Nitrite + 3 NADH + 3 H+ (R00787, EC 1.7.1.4). Catalysed by nitrite reductase [NAD(P)H] large subunit: nirB (PST05_04465).

Further reactions:
* Nitrite => Ammonia. Ammonia + 3 NADP+ + 2 H2O <=> Nitrite + 3 NADPH + 3 H+ (R00789, EC 1.7.1.4). Catalysed by nitrite reductase [NAD(P)H] large subunit: nirB.
* L-Glutamate <=> Ammonia. L-Glutamate + NADP+ + H2O <=> 2-Oxoglutarate + Ammonia + NADPH + H+ (R00248, EC 1.4.1.4). Catalysed by glutamate dehydrogenase (NADP+): gdhA (PST05_07205).
* Formamide => Ammonia + Formate. Formamide + H2O <=> Formate + Ammonia (R00524, EC 3.5.1.49). Catalysed by formamidase: fmdA (PST05_10815).

Modules complete in this genome:
* Dissimilatory nitrate reduction, nitrate => ammonia (M00530)
